AGORA2 Streptococcus pyogenes MGAS8232: Vitamin B6 metabolism
Organism: Streptococcus pyogenes MGAS8232
5 reactions and 2 genes.

1. Erythrose 4-phosphate dehydrogenase, EC 1.2.1.72
   D-Erythrose 4-phosphate + H2O + NAD+ <-> 4-Phospho-D-erythronate + 2 H+ + NADH  (cytosol)
   Genes: SPYM18_RS01270

2. Pyridoxine biosynthesis glutamine amidotransferase, EC 2.4.2.-
   Glyceraldehyde 3-phosphate + L-glutamine + D-ribulose 5-phosphate(2-) -> L-glutamate + 3 H2O + H+ + phosphate + Pyridoxal 5-phosphate  (cytosol)

3. Pyridoxamine Kinase, EC 2.7.1.35
   ATP + Pyridoxamine -> ADP + H+ + Pyridoxamine 5-phosphate  (cytosol)
   Genes: SPYM18_RS05010

4. Pyridoxal Kinase, EC 2.7.1.35
   ATP + Pyridoxal -> ADP + H+ + Pyridoxal 5-phosphate  (cytosol)
   Genes: SPYM18_RS05010

5. Pyridoxine Kinase, EC 2.7.1.35
   ATP + Pyridoxine -> ADP + H+ + Pyridoxine 5-phosphate  (cytosol)
   Genes: SPYM18_RS05010

Genes: SPYM18_RS01270, SPYM18_RS05010